Pseudomonas_aeruginosa_M74707_SEED_model (liaochen1988/Source_code_for_Pseudomonas_Metabolomics_Paper): Terpenoid backbone biosynthesis
Organism: Pseudomonas aeruginosa
13 reactions and 8 genes.
The model file names no subsystems; reactions are grouped by the subsystem or pathway that their identifiers have in BiGG, VMH, KEGG or MetaCyc, so a group may be only a fragment of its pathway.

1. dimethyallyl diphosphate:NADP+ oxidoreductase (rxn04996_c0), EC 1.17.1.2
   NADPH + H+ + 1-Hydroxy-2-methyl-2-butenyl 4-diphosphate => H2O + NADP + DMAPP  (cytosol_0)
   Genes: fig|287.6625.peg.5016

2. Dimethylallyl-diphosphate:isopentenyl-diphosphate (rxn01213_c0), EC 2.5.1.1
   Isopentenyldiphosphate + DMAPP => PPi + H+ + Geranyldiphosphate  (cytosol_0)
   Genes: fig|287.6625.peg.1021 and unknown genes

3. Geranyl-diphosphate:isopentenyl-diphosphate geranyltrans-transferase (rxn01466_c0), EC 2.5.1.10
   Isopentenyldiphosphate + Geranyldiphosphate => PPi + H+ + Farnesyldiphosphate  (cytosol_0)
   Genes: unknown genes and fig|287.6625.peg.1021) or fig|287.6625.peg.1021

4. Undecaprenyl diphosphate synthase (rxn09345_c0), EC 2.5.1.31
   8 Isopentenyldiphosphate + Farnesyldiphosphate <=> 8 PPi + 8 H+ + Bactoprenyl diphosphate  (cytosol_0)
   Genes: fig|287.6625.peg.1440

5. 2E 6E farnesyl diphosphate isopentenyl diphosphate farnesyltranstransferase adding 3 isopentenyl units (rxn13477_c0), EC 2.5.1.83
   Farnesyldiphosphate + 3 Isopentenyldiphosphate => 3 PPi + 3 H+ + all-trans-Hexaprenyl diphosphate  (cytosol_0)
   Genes: unknown gene

6. 1-Deoxy-D-xylulose-5-phosphate isomeroreductase (rxn03958_c0), EC 1.1.1.267
   NADP + 2-C-methyl-D-erythritol4-phosphate <=> NADPH + H+ + 1-deoxy-D-xylulose5-phosphate  (cytosol_0)
   Genes: fig|287.6625.peg.1442

7. 1-hydroxy-2-methyl-2-(E)-butenyl 4-diphosphate reductase (dmpp) (rxn08352_c0), EC 1.17.1.2
   NADH + H+ + 1-Hydroxy-2-methyl-2-butenyl 4-diphosphate => H2O + NAD + DMAPP  (cytosol_0)
   Genes: fig|287.6625.peg.5016

8. ATP:(R)-mevalonate 5-phosphotransferase (rxn01607_c0), EC 2.7.1.36
   ATP + Mevalonic acid <=> ADP + H+ + 5-phosphomevalonate  (cytosol_0)
   Genes: fig|287.6625.peg.2752

9. isopentenyl diphosphate NAD oxidoreductase (rxn08756_c0), EC 1.17.1.2
   NADH + H+ + 1-Hydroxy-2-methyl-2-butenyl 4-diphosphate => H2O + NAD + Isopentenyldiphosphate  (cytosol_0)
   Genes: fig|287.6625.peg.5016

10. CTP: 2-C-Methyl-D-erythritol 4-phosphate cytidylyltransferase (rxn03907_c0), EC 2.7.7.60
   CTP + 2-C-methyl-D-erythritol4-phosphate <=> PPi + 4--cytidine5-diphospho-2-C-methyl-D-erythritol  (cytosol_0)
   Genes: fig|287.6625.peg.1459

11. ATP 4 Cytidine 5 diphospho 2 C methyl D erythritol 2 phosphotransferase (rxn03908_c0), EC 2.7.1.148
   ATP + 4--cytidine5-diphospho-2-C-methyl-D-erythritol <=> ADP + H+ + 2-phospho-4--cytidine5-diphospho-2-C-methyl-D-erythritol  (cytosol_0)
   Genes: fig|287.6625.peg.5137

12. 2 Phospho 4 cytidine 5 diphospho 2 C methyl D erythritol CMP lyase cyclizing (rxn03910_c0), EC 4.6.1.12
   2-phospho-4--cytidine5-diphospho-2-C-methyl-D-erythritol <=> CMP + 2-C-methyl-D-erythritol2-4-cyclodiphosphate  (cytosol_0)
   Genes: fig|287.6625.peg.1465

13. isopentenyl-diphosphate:NAD(P)+ oxidoreductase (rxn04113_c0), EC 1.17.1.2
   NADPH + H+ + 1-Hydroxy-2-methyl-2-butenyl 4-diphosphate => H2O + NADP + Isopentenyldiphosphate  (cytosol_0)
   Genes: fig|287.6625.peg.5016

Genes: fig|287.6625.peg.5016, fig|287.6625.peg.1442, fig|287.6625.peg.1465, fig|287.6625.peg.5137, fig|287.6625.peg.2752, fig|287.6625.peg.1459, fig|287.6625.peg.1021, fig|287.6625.peg.1440